Pathway: 2-Oxocarboxylic acid metabolism - Temnothorax longispinosus
KEGG pathway tln01210
Organism: Temnothorax longispinosus (Eukaryotes > Animals > Insects > Hymenoptera)
Genes are placed on KEGG's reference pathway by orthology. The organism may not use every step.
Only part of this genome's gene assignments is listed here.
Class: Pathway map

2-Oxocarboxylic acids, also called 2-oxo acids and alpha-keto acids, are the most elementary set of metabolites that includes pyruvate (2-oxopropanoate), 2-oxobutanoate, oxaloacetate (2-oxosuccinate) and 2-oxoglutarate. This diagram illustrates the architecture of chain extension and modification reaction modules for 2-oxocarboxylic acids. The chain extension module RM001 is a tricarboxylic pathway where acetyl-CoA derived carbon is used to extend the chain length by one. The chain modification modules RM002 (including RM032) and RM033, together with a reductive amination step (RC00006 or RC00036), generate basic and branched-chain amino acids, respectively. The modification module RM030 is used in the biosynthesis of glucosinolates, a class of plant secondary metabolites, for conversion to oxime followed by addition of thio-glucose moiety. Furthermore, the chain extension from 2-oxoadipate to 2-oxosuberate is followed by coenzyme B biosynthesis in methonogenic archaea.

## Citrate cycle, first carbon oxidation, oxaloacetate => 2-oxoglutarate (module M00010, complete in this genome)
Step 1: Oxaloacetate + Acetyl-CoA => Citrate. Citrate + CoA <=> Acetyl-CoA + H2O + Oxaloacetate (R00351, EC 2.3.3.1). Catalysed by citrate synthase: 139814858, Kdn (139816763).
Step 2: Citrate => Isocitrate. Reaction R01325 then R01900 or R01324.
Step 3: Isocitrate => 2-Oxoglutarate. Isocitrate + NADP+ <=> Oxalosuccinate + NADPH + H+ (R01899, EC 1.1.1.42). Catalysed by isocitrate dehydrogenase: Idh (139825302). Then: Oxalosuccinate <=> 2-Oxoglutarate + CO2 (R00268, EC 1.1.1.42). Catalysed by isocitrate dehydrogenase: Idh. Alternatively: Isocitrate + NADP+ <=> 2-Oxoglutarate + CO2 + NADPH + H+ (R00267, EC 1.1.1.42). Catalysed by isocitrate dehydrogenase: Idh. Alternatively: Isocitrate + NAD+ <=> 2-Oxoglutarate + CO2 + NADH + H+ (R00709, EC 1.1.1.41). Catalysed by isocitrate dehydrogenase (NAD+): Idh3g (139815252), Idh3a (139818647), Idh3b (139821984).

## Further reactions
  3-Methyl-2-oxobutanoic acid <=> L-Valine. L-Valine + 2-Oxoglutarate <=> 3-Methyl-2-oxobutanoic acid + L-Glutamate (R01214, EC 2.6.1.42). Catalysed by branched-chain amino acid aminotransferase: Bcat (139814554).
  (S)-3-Methyl-2-oxopentanoic acid <=> L-Isoleucine. L-Isoleucine + 2-Oxoglutarate <=> (S)-3-Methyl-2-oxopentanoic acid + L-Glutamate (R02199, EC 2.6.1.42). Catalysed by branched-chain amino acid aminotransferase: Bcat.
  Links 2-Oxoglutarate + L-Phenylalanine and L-Glutamate + Phenylpyruvate. L-Phenylalanine + 2-Oxoglutarate <=> Phenylpyruvate + L-Glutamate (R00694, EC 2.6.1.1). Catalysed by aspartate aminotransferase, cytoplasmic: Got1 (139808414); aspartate aminotransferase, mitochondrial: Got2 (139818659).
  Links 2-Oxoglutarate + L-Tyrosine and L-Glutamate + 3-(4-Hydroxyphenyl)pyruvate. L-Tyrosine + 2-Oxoglutarate <=> 3-(4-Hydroxyphenyl)pyruvate + L-Glutamate (R00734, EC 2.6.1.1). Catalysed by aspartate aminotransferase, cytoplasmic: Got1; aspartate aminotransferase, mitochondrial: Got2.
  2-Oxoglutarate => Succinyl-CoA. 2-Oxoglutarate + CoA + NAD+ <=> Succinyl-CoA + CO2 + NADH + H+ (R08549, EC 1.2.1.105). Catalysed by 2-oxoglutarate dehydrogenase E1 component: 139821201, Nc73ef (139824594); dihydrolipoyl dehydrogenase: 139811289; 2-oxoglutarate dehydrogenase E2 component (dihydrolipoamide succinyltransferase): 139812603.
  2-Oxoadipate => Glutaryl-CoA. 2-Oxoadipate + CoA + NAD+ <=> Glutaryl-CoA + CO2 + NADH + H+ (R01933, EC 1.2.1.-). Catalysed by dihydrolipoyl dehydrogenase: 139811289; 2-oxoglutarate dehydrogenase E2 component (dihydrolipoamide succinyltransferase): 139812603; 2-oxoadipate dehydrogenase E1 component: 139808365.
  2-Oxoadipate <=> L-2-Aminoadipate. L-2-Aminoadipate + 2-Oxoglutarate <=> 2-Oxoadipate + L-Glutamate (R01939, EC 2.6.1.39). Catalysed by kynurenine/2-aminoadipate aminotransferase: 139808343.
  Pyruvate => Acetyl-CoA. Pyruvate + CoA + NAD+ <=> Acetyl-CoA + CO2 + NADH + H+ (R00209, EC 1.2.1.104). Catalysed by pyruvate dehydrogenase E1 component subunit alpha: 139822146; pyruvate dehydrogenase E1 component subunit beta: 139814061, Pdhb (139818012); dihydrolipoyl dehydrogenase: 139811289; pyruvate dehydrogenase E2 component (dihydrolipoyllysine-residue acetyltransferase): Muc (139809961), 139814154.
  3-Methyl-2-oxobutanoic acid => 2-Methylpropanoyl-CoA. 3-Methyl-2-oxobutanoic acid + CoA + NAD+ <=> 2-Methylpropanoyl-CoA + CO2 + NADH + H+ (R01210, EC 1.2.1.25). Catalysed by 2-oxoisovalerate dehydrogenase E1 component subunit alpha: Bckdha (139820972); 2-oxoisovalerate dehydrogenase E1 component subunit beta: Bckdhb (139809311); dihydrolipoyl dehydrogenase: 139811289; 2-oxoisovalerate dehydrogenase E2 component (dihydrolipoyl transacylase): Dbct (139821340).
  2-Oxobutanoate <=> (S)-2-Aminobutanoate. (S)-2-Aminobutanoate + 2-Oxoglutarate <=> 2-Oxobutanoate + L-Glutamate (R10991, EC 2.6.1.42). Catalysed by branched-chain amino acid aminotransferase: Bcat.
  (S)-3-Methyl-2-oxopentanoic acid => (S)-2-Methylbutanoyl-CoA. (S)-3-Methyl-2-oxopentanoic acid + CoA + NAD+ <=> (S)-2-Methylbutanoyl-CoA + CO2 + NADH + H+ (R03171, EC 1.2.1.25). Catalysed by 2-oxoisovalerate dehydrogenase E1 component subunit alpha: Bckdha; 2-oxoisovalerate dehydrogenase E1 component subunit beta: Bckdhb; dihydrolipoyl dehydrogenase: 139811289; 2-oxoisovalerate dehydrogenase E2 component (dihydrolipoyl transacylase): Dbct.
  Oxaloacetate <=> L-Aspartate. L-Aspartate + 2-Oxoglutarate <=> Oxaloacetate + L-Glutamate (R00355, EC 2.6.1.1). Catalysed by aspartate aminotransferase, cytoplasmic: Got1; aspartate aminotransferase, mitochondrial: Got2.
  4-Methyl-2-oxopentanoate <=> L-Leucine. L-Leucine + 2-Oxoglutarate <=> 4-Methyl-2-oxopentanoate + L-Glutamate (R01090, EC 2.6.1.42). Catalysed by branched-chain amino acid aminotransferase: Bcat.
  4-Methyl-2-oxopentanoate => 3-Methylbutanoyl-CoA. 4-Methyl-2-oxopentanoate + CoA + NAD+ <=> 3-Methylbutanoyl-CoA + CO2 + NADH + H+ (R01651, EC 1.2.1.25). Catalysed by 2-oxoisovalerate dehydrogenase E1 component subunit alpha: Bckdha; 2-oxoisovalerate dehydrogenase E1 component subunit beta: Bckdhb; dihydrolipoyl dehydrogenase: 139811289; 2-oxoisovalerate dehydrogenase E2 component (dihydrolipoyl transacylase): Dbct.
  L-Alanine <=> Pyruvate. L-Alanine + Glyoxylate <=> Pyruvate + Glycine (R00369, EC 2.6.1.44). Catalysed by alanine-glyoxylate transaminase / serine-glyoxylate transaminase / serine-pyruvate transaminase: Agxt (139808734).
  Links 2-Oxo-5-methylthiopentanoic acid and Homomethionine. 2-Oxo-5-methylthiopentanoic acid + L-Amino acid <=> Homomethionine + 2-Oxo acid (R08622, EC 2.6.1.-). Catalysed by branched-chain amino acid aminotransferase: Bcat.
  Links 2-Oxo-6-methylthiohexanoic acid and Dihomomethionine. 2-Oxo-6-methylthiohexanoic acid + L-Amino acid <=> Dihomomethionine + 2-Oxo acid (R08626, EC 2.6.1.-). Catalysed by branched-chain amino acid aminotransferase: Bcat.

## Modules complete in this genome
  Citrate cycle, first carbon oxidation, oxaloacetate => 2-oxoglutarate (M00010)
  Citrate cycle, second carbon oxidation, 2-oxoglutarate => oxaloacetate (M00011)
  Pyruvate oxidation, pyruvate => acetyl-CoA (M00307)
